Vancomycin resistance - Enterococcus faecalis 7L76
KEGG pathway ene01502
Organism: Enterococcus faecalis 7L76 (Prokaryotes > Bacteria > Bacilli > Enterococcus)
Derived from the reference map by orthology, which does not show that the pathway is active here.
Class: Human Diseases > Drug resistance: antimicrobial

[Interactions and regulation (reference wiring, genes placed by orthology)]
ENT_19730 [vanRC] induces expression of ENT_19710 [vanY].

[Genes]
ENT_19730: Response regulators consisting of a CheY-like receiver domain and a winged-helix DNA-binding domain [K18349]
ENT_22440: alanine racemase [K01775; EC 5.1.1.1]
ENT_22470: UDP-N-acetylmuramoyl-tripeptide--D-alanyl-D-alanine ligase [K01929; EC 6.3.2.10]
ENT_20950: Phospho-N-acetylmuramoyl-pentapeptide-transferase [K01000; EC 2.7.8.13]
ENT_20930: UDP-N-acetylglucosamine--N-acetylmuramyl-(pentapeptide) pyrophosphoryl-undecaprenol N-acetylglucosamine transferase [K02563; EC 2.4.1.227]
ENT_19710: D-alanyl-D-alanine carboxypeptidase [K07260; EC 3.4.17.14]
